Path2Models BMID000000141237: Propanoate metabolism
Organism: Streptococcus gordonii str. Challis substr. CH1
5 reactions and 10 genes.
The model assigns no subsystems; reactions are grouped by the KEGG pathway of their KEGG reaction, so a group may be only a fragment of its pathway. Arrows are two-way because the pipeline did not curate directions.

1. Acetyl-CoA:carbon-dioxide ligase (ADP-forming), EC 6.4.1.2
   H(+) + malonyl-CoA(5-) + ADP + phosphate <=> acetyl-CoA(4-) + ATP + bicarbonate  (intracellular)
   Genes: SGO_1687 or SGO_1688 or SGO_1689 or SGO_1691

2. ATP:propanoate phosphotransferase, EC 2.7.2.1, 2.7.2.15
   ATP + propionate <=> propanoyl phosphate + ADP  (intracellular)
   Genes: SGO_1916

3. propanoyl-CoA:phosphate propanoyltransferase, EC 2.3.1.8, 2.3.1.n10
   CoA + propanoyl phosphate <=> propionyl-CoA(4-) + phosphate  (intracellular)
   Genes: SGO_1219

4. propanoyl-CoA:formate C-propanoyltransferase, EC 2.3.1.54
   formate + propionyl-CoA(4-) <=> CoA + 2-oxobutanoate  (intracellular)
   Genes: SGO_0247 or SGO_1788

5. 2-Hydroxybutyrate:NAD+ oxidoreductase, EC 1.1.1.27
   H(+) + NADH(2-) + 2-oxobutanoate <=> 2-hydroxybutyrate + NAD(+)  (intracellular)
   Genes: SGO_1232 or SGO_1369